filtered-Reactions.tbl (DriesClose/Validation-PaRMMoSaHN): guanosine nucleotides degradation I
Organism: an organism or community that the file does not name
15 reactions and 2 genes.

- H2O + AMP -> Phosphate + Adenosine in the cytosol. Adenosine 5'-monophosphate phosphohydrolase (EC 3.1.3.5), encoded by MAHDIM_06510 or MAHDIM_08245.
- H2O + CMP -> Phosphate + Cytidine in the cytosol. Cytidine-5'-monophosphate phosphohydrolase (EC 3.1.3.5), encoded by MAHDIM_06510 or MAHDIM_08245.
- H2O + UMP -> Phosphate + Uridine in the cytosol. Uridine 5'-monophosphate phosphohydrolase (EC 3.1.3.5), encoded by MAHDIM_06510 or MAHDIM_08245.
- H2O + IMP -> Phosphate + Inosine in the cytosol. Inosine 5'-monophosphate phosphohydrolase (EC 3.1.3.5), encoded by MAHDIM_06510 or MAHDIM_08245.
- H2O + GMP -> Phosphate + Guanosine in the cytosol. Guanosine 5'-monophosphate phosphohydrolase (EC 3.1.3.5), encoded by MAHDIM_06510 or MAHDIM_08245.
- H2O + dTMP -> Phosphate + Thymidine in the cytosol. Thymidylate 5'-phosphohydrolase (EC 3.1.3.5), encoded by MAHDIM_06510 or MAHDIM_08245.
- H2O + dCMP -> Phosphate + Deoxycytidine in the cytosol. 2'-Deoxycytidine 5'-monophosphate phosphohydrolase (EC 3.1.3.5), encoded by MAHDIM_06510 or MAHDIM_08245.
- H2O + dGMP -> Phosphate + Deoxyguanosine in the cytosol. 2'-Deoxyguanosine 5'-monophosphate phosphohydrolase (EC 3.1.3.5), encoded by MAHDIM_06510 or MAHDIM_08245.
- H2O + dAMP -> Phosphate + Deoxyadenosine in the cytosol. 2'-Deoxyadenosine 5'-monophosphate phosphohydrolase (EC 3.1.3.5), encoded by MAHDIM_06510 or MAHDIM_08245.
- H2O + dUMP -> Phosphate + Deoxyuridine in the cytosol. 2'-Deoxyuridine 5'-monophosphate phosphohydrolase (EC 3.1.3.5), encoded by MAHDIM_06510 or MAHDIM_08245.
- H2O + Nicotinamide ribonucleotide -> Phosphate + N-Ribosylnicotinamide in the cytosol. Nicotinamide ribonucleotide phosphohydrolase (EC 3.1.3.5), encoded by MAHDIM_06510 or MAHDIM_08245.
- H2O + XMP -> Phosphate + Xanthosine in the cytosol. Xanthosine 5'-phosphate phosphohydrolase (EC 3.1.3.5), encoded by MAHDIM_06510 or MAHDIM_08245.
- H2O + Nicotinate ribonucleotide -> Phosphate + Nicotinate D-ribonucleoside in the cytosol. Nicotinate D-ribonucleotide phosphohydrolase (EC 3.1.3.5), encoded by MAHDIM_06510 or MAHDIM_08245.
- H2O + 5'-Ribonucleotide -> Phosphate + H+ + Ribonucleoside in the cytosol. 5'-ribonucleotide phosphohydrolase (EC 3.1.3.5), encoded by MAHDIM_06510 or MAHDIM_08245.
- H2O + dIMP -> Phosphate + Deoxyinosine in the cytosol. 5'-nucleotidase (dIMP) (EC 3.1.3.5), encoded by MAHDIM_06510 or MAHDIM_08245.

Genes: MAHDIM_06510, MAHDIM_08245